Two-component system - Chlamydia trachomatis G/9768
KEGG pathway ctw02020
Organism: Chlamydia trachomatis G/9768 (Prokaryotes > Bacteria > Chlamydiota > Chlamydia)
Derived from the reference map by orthology, which does not show that the pathway is active here.
Class: Environmental Information Processing > Signal transduction

Two-component signal transduction systems enable bacteria to sense, respond, and adapt to changes in their environment or in their intracellular state. Each two-component system consists of a sensor protein-histidine kinase (HK) and a response regulator (RR). In the prototypical two-component pathway, the sensor HK phosphorylates its own conserved His residue in response to a signal(s) in the environment. Subsequently, the phosphoryl group of HK is transferred onto a specific Asp residue on the RR. The activated RR can then effect changes in cellular physiology, often by regulating gene expression. Two-component pathways thus often enable cells to sense and respond to stimuli by inducing changes in transcription.

[Interactions and regulation (reference wiring, genes placed by orthology)]
* D-Glucose 6-phosphate is linked to G9768_02850 [uhpC] (relation type not given).
* Acetoacetate is linked to G9768_02435 [atoS] (relation type not given).
* G9768_02435 [atoS] activates G9768_02440 [atoC] by phosphorylation.

[Genes]
* G9768_04375: serine protease [K04771; EC 3.4.21.107]
* G9768_00320: RNA polymerase sigma factor sigma-28 [K02405]
* G9768_01285: chromosomal replication initiation protein [K02313]
* dnaA (G9768_01410): chromosomal replication initiation protein [K02313]
* G9768_02850: putative sugar phosphate permease [K07783]
* G9768_02435: two component regulator, histidine kinase [K07710; EC 2.7.13.3]
* G9768_02440: two component system response regulator [K07714]
* G9768_03200: RNA polymerase factor sigma-54 [K03092]
* G9768_00070: cytochrome d ubiquinol oxidase subunit I [K00425; EC 7.1.1.7]
* G9768_00075: cytochrome d ubiquinol oxidase subunit II [K00426; EC 7.1.1.7]
